One subsystem of EMBL GEMs Lactonifactor longoviformis DSM 17459, a genome-scale metabolic model of Lactonifactor longoviformis DSM 17459: 4 reactions and 11 genes.
The model file names no subsystems; reactions are grouped by the subsystem or pathway that their identifiers have in BiGG, VMH, KEGG or MetaCyc, so a group may be only a fragment of its pathway.

reaction | equation | compartment | EC | gene rule | PMID
Glutamine synthetase | ATP + L-Glutamate + Ammonium => ADP + L-Glutamine + H+ + Phosphate | cytosol | 6.3.1.2 | WP_072849187.1 or WP_072851580.1 | -
Glutamate synthase (NADPH) | 2-Oxoglutarate + L-Glutamine + H+ + NADPH => 2 L-Glutamate + NADP+ | cytosol | 1.4.1.13 | (WP_072848058.1 and WP_072848060.1) or (WP_072848636.1 and WP_072854469.1) | -
Glutamate dehydrogenase  NAD | L-Glutamate + H2O + NAD+ => 2-Oxoglutarate + H+ + NADH + Ammonium | cytosol | 1.4.1.4 | WP_072848214.1 or WP_072852233.1 or WP_072854211.1 or WP_084067930.1 | -
Glutamate dehydrogenase (NADP) | L-Glutamate + H2O + NADP+ <=> 2-Oxoglutarate + H+ + NADPH + Ammonium | cytosol | 1.4.1.4 | WP_072848187.1 or WP_072848214.1 or WP_072854211.1 | -

Subsystem: Glutamate metabolism